Nucleotide sugar metabolism in Streptococcus agalactiae GB00884
Subsystem of AGORA2 Streptococcus agalactiae GB00884, a genome-scale metabolic model of Streptococcus agalactiae GB00884, version 2.01. It holds 4 reactions and 9 genes.

- CDP-3,6-dideoxy-D-glucose <-> CDP-3,6-dideoxy-D-mannose in the cytosol. CDP-3,6-dideoxy-D-glucose 2-epimerase, encoded by SAG0344_RS118230 or WP_000717640.1.
- dTTP + D-Glucose 1-phosphate + H+ -> dTDP-glucose(2-) + Diphosphate in the cytosol. Glucose-1-Phosphate Thymidylyltransferase (EC 2.7.7.24), encoded by WP_000676113.1 or SAG0344_RS0110775.
- dTDP-glucose(2-) -> dTDP-4-dehydro-6-deoxy-alpha-D-glucose(2-) + H2O in the cytosol. DTDPglucose 4, 6-Dehydratase (EC 4.2.1.46), encoded by SAG0344_RS118450 or SAG0344_RS119995 or WP_000277598.1.
- ATP + alpha-D-Ribose 5-phosphate <-> ADP + H+ + D-Ribose 1,5-bisphosphate in the cytosol. ATP:D-ribose-5-phosphate 1-phosphotransferase, encoded by SAG0344_RS119450 or QOR44_RS05390 [WP_000068109.1].

Genes: SAG0344_RS118230, WP_000717640.1, WP_000676113.1, SAG0344_RS0110775, SAG0344_RS119450, QOR44_RS05390, SAG0344_RS118450, SAG0344_RS119995, WP_000277598.1